Diffusion in Pantoea dispersa
Subsystem of Pantoea.dispersa_14_model (LanCong07/maize), a genome-scale metabolic model of Pantoea dispersa. It holds 1 reaction.
The model file names no subsystems; reactions are grouped by the subsystem or pathway that their identifiers have in BiGG, VMH, KEGG or MetaCyc, so a group may be only a fragment of its pathway.

Boundary reactions, extracellular space, both ways: Bicarbonate.